Transport, Outer Membrane Porin in an organism or community that the file does not name
Subsystem of ModelinRefCondition_pre6a (SystemsBioinformatics/cbmpy), a genome-scale metabolic model of an organism or community that the file does not name. It holds 44 reactions.
The model file names no subsystems; reactions are grouped by the subsystem or pathway that their identifiers have in BiGG, VMH, KEGG or MetaCyc, so a group may be only a fragment of its pathway.

1. calcium (Ca+2) transport via diffusion (extracellular to periplasm), EC 3.6.3.8
   Calcium [extracellular space] ⇌ Calcium [periplasm]

2. L-glutamate transport via diffusion (extracellular to periplasm)
   L-Glutamate [extracellular space] ⇌ L-Glutamate [periplasm]

3. Glycine transport via diffusion (extracellular to periplasm)
   Glycine [extracellular space] ⇌ Glycine [periplasm]

4. L-glutamine transport via diffusion (extracellular to periplasm)
   L-Glutamine [extracellular space] ⇌ L-Glutamine [periplasm]

5. iron (II) transport via diffusion (extracellular to periplasm)
   Fe2+ [extracellular space] ⇌ Fe2+ [periplasm]

6. molybdate transport via diffusion (extracellular to periplasm)
   Molybdate [extracellular space] ⇌ Molybdate [periplasm]

7. H2O transport via diffusion (extracellular to periplasm)
   H2O [extracellular space] ⇌ H2O [periplasm]

8. proton transport via diffusion (extracellular to periplasm)
   H+ [extracellular space] ⇌ H+ [periplasm]

9. Malate transport via diffusion (extracellular to periplasm)
   L-Malate [extracellular space] ⇌ L-Malate [periplasm]

10. pyruvate transport via diffusion (extracellular to periplasm)
   Pyruvate [extracellular space] ⇌ Pyruvate [periplasm]

11. alpha-ketoglutarate transport via diffusion (extracellular to periplasm)
   2-Oxoglutarate [extracellular space] ⇌ 2-Oxoglutarate [periplasm]

12. hydrogen transport
   H2 [extracellular space] ⇌ H2 [periplasm]

13. sucrose transport transport via diffusion (extracellular to periplasm)
   Sucrose [extracellular space] ⇌ Sucrose [periplasm]

14. glucose transport via diffusion (extracellular to periplasm)
   D-Glucose [extracellular space] ⇌ D-Glucose [periplasm]

15. L-leucine transport via diffusion (extracellular to periplasm)
   L-Leucine [extracellular space] ⇌ L-Leucine [periplasm]

16. copper (Cu+2) transport via diffusion (extracellular to periplasm)
   Cu2+ [extracellular space] ⇌ Cu2+ [periplasm]

17. L-alanine transport via diffusion (extracellular to periplasm)
   L-Alanine [extracellular space] ⇌ L-Alanine [periplasm]

18. ammonia transport via diffusion (extracellular to periplasm)
   Ammonium [extracellular space] ⇌ Ammonium [periplasm]

19. L-arginine transport via diffusion (extracellular to periplasm)
   L-Arginine [extracellular space] ⇌ L-Arginine [periplasm]

20. sulfate transport via diffusion (extracellular to periplasm)
   Sulfate [extracellular space] ⇌ Sulfate [periplasm]

21. spermidine transport via diffusion (extracellular to periplasm)
   Spermidine [extracellular space] ⇌ Spermidine [periplasm]

22. L-proline transport via diffusion (extracellular to periplasm)
   L-Proline [extracellular space] ⇌ L-Proline [periplasm]

23. putrescine transport via diffusion (extracellular to periplasm)
   Putrescine [extracellular space] ⇌ Putrescine [periplasm]

24. Ethanol transport via diffusion (extracellular to periplasm)
   Ethanol [extracellular space] ⇌ Ethanol [periplasm]

25. L-histidine transport via diffusion (extracellular to periplasm)
   L-Histidine [extracellular space] ⇌ L-Histidine [periplasm]

26. oxygen transport via diffusion (extracellular to periplasm)
   O2 [extracellular space] ⇌ O2 [periplasm]

27. iron (III) transport via diffusion (extracellular to periplasm)
   Fe3+ [extracellular space] ⇌ Fe3+ [periplasm]

28. acetate transport via diffusion (extracellular to periplasm)
   Acetate [extracellular space] ⇌ Acetate [periplasm]

29. Manganese (Mn+2) transport via diffusion (extracellular to periplasm)
   Mn2+ [extracellular space] ⇌ Mn2+ [periplasm]

30. sodium transport via diffusion (extracellular to periplasm)
   Sodium [extracellular space] ⇌ Sodium [periplasm]

31. L-lysine transport via diffusion (extracellular to periplasm)
   L-Lysine [extracellular space] ⇌ L-Lysine [periplasm]

32. Urea transport via diffusion (extracellular to periplasm)
   Urea [extracellular space] ⇌ Urea [periplasm]

33. nitrate transport via diffusion (extracellular to periplasm)
   Nitrate [extracellular space] ⇌ Nitrate [periplasm]

34. fumarate transport via diffusion (extracellular to periplasm)
   Fumarate [extracellular space] ⇌ Fumarate [periplasm]

35. D-fructose transport via diffusion (extracellular to periplasm)
   D-Fructose [extracellular space] ⇌ D-Fructose [periplasm]

36. cobalt (Co+2) transport via diffusion (extracellular to periplasm)
   Co2+ [extracellular space] ⇌ Co2+ [periplasm]

37. succinate transport via diffusion (extracellular to periplasm)
   Succinate [extracellular space] ⇌ Succinate [periplasm]

38. Cyanate transport via diffusion (extracellular to periplasm)
   Cyanate [extracellular space] ⇌ Cyanate [periplasm]

39. phosphate transport via diffusion (extracellular to periplasm)
   Phosphate [extracellular space] ⇌ Phosphate [periplasm]

40. citrate transport via diffusion (extracellular to periplasm)
   Citrate [extracellular space] ⇌ Citrate [periplasm]

41. L-serine transport via diffusion (extracellular to periplasm)
   L-Serine [extracellular space] ⇌ L-Serine [periplasm]

42. CO2 transport via diffusion (extracellular to periplasm)
   CO2 [extracellular space] ⇌ CO2 [periplasm]

43. zinc (Zn+2) transport via diffusion (extracellular to periplasm)
   Zinc [extracellular space] ⇌ Zinc [periplasm]

44. magnesium (Mg+2) transport via diffusion (extracellular to periplasm)
   magnesium [extracellular space] ⇌ magnesium [periplasm]